AGORA2 Escherichia coli P0305260 12, a genome-scale metabolic model of Escherichia coli P0305260 12: subsystems with one or two reactions

- 3-hydroxypropanoyl-CoA(4-) <-> Water + acryloyl-CoA(4-) in the cytosol. 3-Hydroxypropionyl-CoA hydro-lyase, encoded by ECP030526012_RS13000 or ECP030526012_RS20680.
Subsystem: Carbon fixation pathways in prokaryotes

- Coenzyme A + 3-Oxoadipyl-CoA -> Acetyl-CoA + Succinyl-CoA in the cytosol. 3-oxoadipyl-CoA thiolase (EC 2.3.1.174), no gene assigned.
- 2-Carboxy-2,5-dihydro-5-oxofuran-2-acetate <-> 3-Carboxy-cis,cis-muconate + proton in the cytosol. 2-Carboxy-2,5-dihydro-5-oxofuran-2-acetate lyase (decyclizing) (EC 5.5.1.2), encoded by ECP030526012_RS24105.
Subsystem: Benzoate degradation

- 4-nitrophenyl phosphate(2-) + Water -> proton + hydrogenphosphate + 4-Hydroxynitrobenzene, p-Nitrophenol in the cytosol. 4-Nitrophenyl phosphate phosphohydrolase (EC 3.1.3.1, 3.1.3.2, 3.1.3.41), encoded by ECP030526012_RS01890.
- Benzamide + Water -> benzoate + Ammonium in the cytosol. Acylamide aminohydrolase (EC 3.5.1.4), encoded by ECP030526012_RS01200.
Subsystem: Aminobenzoate degradation

- 4-Aminobutanal + Water + Nicotinamide adenine dinucleotide -> 4-Aminobutanoate + 2 proton + Nicotinamide adenine dinucleotide - reduced in the cytosol. Aminobutyraldehyde Dehydrogenase (EC 1.2.1.-, 1.2.1.19, 1.2.1.3), encoded by ECP030526012_RS07840.
- L-aspartate + proton -> beta-alanine + Carbon dioxide in the cytosol. Aspartate 1-Decarboxylase (EC 4.1.1.11, 4.1.1.15), encoded by 1116086.3.120.peg.
Subsystem: Beta-alanine metabolism

- Benzamide [extracellular space] <-> Benzamide [periplasm]. Benzamide diffusion extracellular to periplasm, no gene assigned.
Subsystem: Transport, extracellular

- Water + Isochorismate -> 2,3-Dihydro-2,3-dihydroxybenzoate + Pyruvate in the cytosol. isochorismatase (EC 3.3.2.1), encoded by ECP030526012_RS02885.
- 2,3-Dihydro-2,3-dihydroxybenzoate + Nicotinamide adenine dinucleotide <-> 2,3-Dihydroxybenzoate + proton + Nicotinamide adenine dinucleotide - reduced in the cytosol. 2,3-dihydro-2,3-dihydroxybenzoate dehydrogenase (EC 1.3.1.28), encoded by ECP030526012_RS02890.
Subsystem: Biosynthesis of siderophore group nonribosomal peptides

- dTTP + D-Glucose 1-phosphate + proton -> dTDP-glucose(2-) + Diphosphate in the cytosol. Glucose-1-Phosphate Thymidylyltransferase (EC 2.7.7.24), encoded by ECP030526012_RS20400 or ECP030526012_RS01735.
- dTDP-glucose(2-) -> dTDP-4-dehydro-6-deoxy-alpha-D-glucose(2-) + Water in the cytosol. DTDPglucose 4, 6-Dehydratase (EC 4.2.1.46), encoded by ECP030526012_RS20395.
Subsystem: Nucleotide sugar metabolism

- Water + Lactulose -> D-Fructose + D-Galactose in the cytosol. B-galactosidase (Lactulose), encoded by 1116086.3.326_12.peg or 1116086.3.3300_12.peg.
Subsystem: Heparan sulfate degradation

- L-Glutamyl-tRNA(Glu) + proton + Nicotinamide adenine dinucleotide phosphate - reduced -> L-Glutamate 1-semialdehyde + Nicotinamide adenine dinucleotide phosphate + tRNA (Glu) in the cytosol. glutamyl-tRNA reductase (EC 1.2.1.70), encoded by ECP030526012_RS06180.
- ATP + L-glutamate + tRNA (Glu) -> AMP + L-Glutamyl-tRNA(Glu) + Diphosphate in the cytosol. Glutamyl-tRNA synthetase (EC 6.1.1.17), encoded by ECP030526012_RS13270.
Subsystem: tRNA Charging

- Carbon dioxide + Water <-> proton + Bicarbonate in the cytosol. Carboxylic Acid Dissociation (EC 4.2.1.1), encoded by ECP030526012_RS01635 or ECP030526012_RS00575.
Subsystem: Miscellaneous

- Isopentenyl diphosphate <-> Dimethylallyl diphosphate in the cytosol. Isopentenyl-Diphosphate D-Isomerase (EC 5.3.3.2), encoded by ECP030526012_RS15670.
Subsystem: Squalene and cholesterol synthesis

- Water + Diphosphate -> proton + 2 hydrogenphosphate in the cytosol. Inorganic Diphosphatase (EC 3.6.1.1), encoded by ECP030526012_RS22720.
Subsystem: Oxidative phosphorylation

- ATP + Water + Selenide -> AMP + hydrogenphosphate + Selenophosphate in the cytosol. Selenophosphate Synthase (EC 2.7.9.3), encoded by ECP030526012_RS09640.
Subsystem: Selenoamino acid metabolism

- Naphthyl-2-methyl-succinic acid + Succinyl-CoA <-> Naphthyl-2-methyl-succinyl-CoA + Succinate in the cytosol. Acetyl-CoA:acetoacetyl-CoA transferase, alpha subunit (EC 2.8.3.8) (EC 2.8.3.-), encoded by (ECP030526012_RS12375 or ECP030526012_RS09275) and (ECP030526012_RS09275 or ECP030526012_RS12370).
Subsystem: Naphthalene degradation